One subsystem of Path2Models BMID000000141129, a genome-scale metabolic model of Meiothermus silvanus (strain ATCC 700542 / DSM 9946 / VI-R2): 43 reactions and 62 genes.
The model assigns no subsystems; reactions are grouped by the KEGG pathway of their KEGG reaction, so a group may be only a fragment of its pathway. Arrows are two-way because the pipeline did not curate directions.

- D-fructofuranose 1,6-bisphosphate(4-) <-> D-glyceraldehyde 3-phosphate + glycerone phosphate in the intracellular. D-fructose-1,6-bisphosphate D-glyceraldehyde-3-phosphate-lyase (glycerone-phosphate-forming) (EC 4.1.2.13), encoded by Mesil_0759 or Mesil_3250 or MetaCyc_GJ9Q_775_MONOMER. KEGG R01068, R01070.
- H(+) + NADH(2-) + 3-phosphonato-D-glyceroyl phosphate(4-) <-> D-glyceraldehyde 3-phosphate + NAD(+) + phosphate in the intracellular. D-glyceraldehyde-3-phosphate:NAD+ oxidoreductase (phosphorylating) (EC 1.2.1.12, 1.2.1.13, 1.2.1.59), encoded by Mesil_2058 or MetaCyc_GJ9Q_2096_MONOMER. KEGG R01061.
- glycerone phosphate <-> D-glyceraldehyde 3-phosphate in the intracellular. D-glyceraldehyde-3-phosphate aldose-ketose-isomerase (EC 5.3.1.1), encoded by Mesil_2060 or MetaCyc_GJ9Q_2098_MONOMER. KEGG R01015.
- H(+) + 3-phosphonato-D-glyceroyl phosphate(4-) + NADPH <-> NADP(+) + D-glyceraldehyde 3-phosphate + phosphate in the intracellular. D-glyceraldehyde-3-phosphate:NADP+ oxidoreductase (phosphorylating) (EC 1.2.1.13, 1.2.1.59), encoded by Mesil_2058 or MetaCyc_GJ9Q_2096_MONOMER. KEGG R01063.
- 2 H(+) + 3-phospho-D-glycerate + 2 reduced ferredoxin <-> 2 oxidized ferredoxin + H2O + D-glyceraldehyde 3-phosphate in the intracellular. D-glyceraldehyde-3-phosphate:ferredoxin oxidoreductase (EC 1.2.7.5, 1.2.7.6), no gene assigned. KEGG R07159.
- H(+) + CO(2) + reduced ferredoxin + acetyl-CoA(4-) <-> CoA + oxidized ferredoxin + pyruvate in the intracellular. pyruvate:ferredoxin 2-oxidoreductase (CoA-acetylating) (EC 1.2.7.-, 1.2.7.1), encoded by Mesil_1132 or Mesil_1134 or Mesil_1851 or Mesil_1852 or Mesil_1945 or Mesil_3112 or Mesil_3113. KEGG R01196.
- H(+) + H(+) + pyruvate + Thiamine diphosphate <-> CO(2) + 2-Hydroxyethyl-ThPP in the intracellular. pyruvate:thiamin diphosphate acetaldehydetransferase (decarboxylating) (EC 1.2.4.1, 2.2.1.6, 4.1.1.1), encoded by Mesil_1851 or Mesil_1852 or Mesil_3112 or Mesil_2144 or Mesil_2145 or Mesil_1132 or Mesil_1134 or Mesil_1945 or Mesil_3113 or MetaCyc_GJ9Q_1153_MONOMER or MetaCyc_GJ9Q_3164_MONOMER. KEGG R00014.
- H(+) + [Dihydrolipoyllysine-residue acetyltransferase] S-acetyldihydrolipoyllysine + Thiamine diphosphate <-> 2-Hydroxyethyl-ThPP + Enzyme N6-(lipoyl)lysine in the intracellular. R03270 (EC 1.2.4.1), encoded by Mesil_1851 or Mesil_1852 or Mesil_3112 or Mesil_1132 or Mesil_1134 or Mesil_1945 or Mesil_3113. KEGG R03270.
- H(+) + NADH(2-) + Enzyme N6-(lipoyl)lysine <-> dihydrolipoylprotein + NAD(+) in the intracellular. enzyme N6-(dihydrolipoyl)lysine:NAD+ oxidoreductase (EC 1.8.1.4), encoded by Mesil_1132 or Mesil_1945 or Mesil_1943 or Mesil_1944 or Mesil_1135 or Mesil_1136 or Mesil_1134 or Mesil_1851 or Mesil_1852 or Mesil_3112 or Mesil_3113. KEGG R07618.
- dihydrolipoylprotein + acetyl-CoA(4-) <-> CoA + [Dihydrolipoyllysine-residue acetyltransferase] S-acetyldihydrolipoyllysine in the intracellular. acetyl-CoA:enzyme N6-(dihydrolipoyl)lysine S-acetyltransferase (EC 2.3.1.12), encoded by Mesil_1134 or Mesil_3113 or Mesil_1132 or Mesil_1851 or Mesil_1852 or Mesil_1945 or Mesil_3112. KEGG R02569.
- H2O + acetaldehyde + NAD(+) <-> 2 H(+) + NADH(2-) + acetate in the intracellular. Acetaldehyde:NAD+ oxidoreductase (EC 1.17.1.4, 1.2.1.18, 1.2.1.19, 1.2.1.21, 1.2.1.22, 1.2.1.24, 1.2.1.28, 1.2.1.3, 1.2.1.31, 1.2.1.32, 1.2.1.36, 1.2.1.39, 1.2.1.41, 1.2.1.46, 1.2.1.47, 1.2.1.48, 1.2.1.5, 1.2.1.69, 1.2.1.8, 1.5.1.12), encoded by Mesil_2080 or MetaCyc_GJ9Q_2118_MONOMER. KEGG R00710.
- diphosphate(3-) + AMP + acetyl-CoA(4-) <-> CoA + acetate + ATP in the intracellular. Acetate:CoA ligase (AMP-forming) (EC 6.2.1.1), encoded by Mesil_1441 or Mesil_1587 or Mesil_1588 or MetaCyc_GJ9Q_1617_MONOMER. KEGG R00235.
- H2O + NADP(+) + acetaldehyde <-> 2 H(+) + acetate + NADPH in the intracellular. Acetaldehyde:NADP+ oxidoreductase (EC 1.2.1.3, 1.2.1.4, 1.2.1.5), encoded by Mesil_2080. KEGG R00711.
- CoA + acetate + ATP <-> acetyl-CoA(4-) + ADP + phosphate in the intracellular. Acetate:CoA ligase (ADP-forming) (EC 6.2.1.13), encoded by Mesil_1441 or Mesil_1587 or Mesil_1588. KEGG R00229.
- H(+) + NADH(2-) + acetaldehyde <-> ethanol + NAD(+) in the intracellular. ethanol:NAD+ oxidoreductase (EC 1.1.1.1, 1.1.1.6, 1.1.1.71, 1.1.1.78), encoded by Mesil_0116 or MetaCyc_GJ9Q_2904_MONOMER. KEGG R00754.
- H(+) + NADPH + acetaldehyde <-> ethanol + NADP(+) in the intracellular. Ethanol:NADP+ oxidoreductase (EC 1.1.1.1, 1.1.1.184, 1.1.1.191, 1.1.1.2, 1.1.1.21, 1.1.1.215, 1.1.1.263, 1.1.1.265, 1.1.1.283, 1.1.1.71, 1.1.1.72, 1.1.1.79, 1.1.1.91), encoded by Mesil_0116. KEGG R00746.
- 2 H(+) + 2 ferrocytochrome c + acetaldehyde <-> 2 ferricytochrome c + ethanol in the intracellular. ethanol:cytochrome c oxidoreductase (EC 1.1.2.8), encoded by Mesil_0116. KEGG R05198.
- 2 H(+) + 2 a reduced cytochrome cL + acetaldehyde <-> ethanol + 2 Cytochrome cL in the intracellular. ethanol:cytochrome c oxidoreductase (EC 1.1.2.7), encoded by Mesil_0116. KEGG R09127.
- H(+) + NADH(2-) + pyruvate <-> (S)-lactate + NAD(+) in the intracellular. (S)-Lactate:NAD+ oxidoreductase (EC 1.1.1.27), encoded by MetaCyc_GJ9Q_1032_MONOMER. KEGG R00703.
- H(+) + oxaloacetate + GTP <-> CO(2) + GDP(2-) + phosphoenolpyruvate in the intracellular. GTP:oxaloacetate carboxy-lyase (adding GTP;phosphoenolpyruvate-forming) (EC 4.1.1.32), encoded by Mesil_0621 or Mesil_1653 or MetaCyc_GJ9Q_631_MONOMER. KEGG R00431.
- H(+) + CO(2) + phosphoenolpyruvate + IDP <-> ITP(3-) + oxaloacetate in the intracellular. ITP:oxaloacetate carboxy-lyase (adding ITP; phosphoenolpyruvate-forming) (EC 4.1.1.32, 4.1.1.49), encoded by Mesil_0621 or Mesil_1653. KEGG R00726.
- CO(2) + ADP + phosphoenolpyruvate <-> ATP + oxaloacetate in the intracellular. ATP:oxaloacetate carboxy-lyase (transphosphorylating;phosphoenolpyruvate-forming) (EC 4.1.1.49), encoded by Mesil_0621 or Mesil_1653. KEGG R00341.
- pyruvate + ATP <-> H(+) + ADP + phosphoenolpyruvate in the intracellular. ATP:pyruvate 2-O-phosphotransferase (EC 2.7.1.40), encoded by Mesil_0004 or Mesil_0127 or Mesil_0998 or MetaCyc_GJ9Q_4_MONOMER. KEGG R00200.
- H2O + phosphoenolpyruvate <-> 2-phospho-D-glycerate in the intracellular. 2-phospho-D-glycerate hydro-lyase (phosphoenolpyruvate-forming) (EC 4.2.1.11), encoded by Mesil_0003 or MetaCyc_GJ9Q_3_MONOMER. KEGG R00658.
- 3-phospho-D-glycerate <-> 2-phospho-D-glycerate in the intracellular. 2-Phospho-D-glycerate 2,3-phosphomutase (EC 5.4.2.1, 5.4.2.4), encoded by Mesil_0081 or Mesil_2787 or MetaCyc_GJ9Q_3459_MONOMER or MetaCyc_GJ9Q_2834_MONOMER or MetaCyc_GJ9Q_82_MONOMER. KEGG R01518.
- H(+) + D-fructofuranose 1,6-bisphosphate(4-) + ADP <-> ATP + beta-D-fructofuranose 6-phosphate(2-) in the intracellular. ATP:D-fructose-6-phosphate 1-phosphotransferase (EC 2.7.1.11), encoded by Mesil_0169 or Mesil_3101 or Mesil_2164 or Mesil_3256 or MetaCyc_GJ9Q_171_MONOMER or MetaCyc_GJ9Q_3152_MONOMER. KEGG R00756, R04779.
- H2O + D-fructofuranose 1,6-bisphosphate(4-) <-> beta-D-fructofuranose 6-phosphate(2-) + phosphate in the intracellular. D-Fructose-1,6-bisphosphate 1-phosphohydrolase (EC 3.1.3.11), encoded by Mesil_2164 or Mesil_3256 or Mesil_0169 or Mesil_3101 or MetaCyc_GJ9Q_2203_MONOMER. KEGG R00762, R04780.
- beta-D-fructofuranose 6-phosphate(2-) <-> alpha-D-glucose 6-phosphate(2-) in the intracellular. alpha-D-Glucose 6-phosphate ketol-isomerase (EC 5.3.1.9), encoded by Mesil_0617. KEGG R02740.
- alpha-D-glucose 6-phosphate(2-) <-> alpha-D-glucose 1-phosphate(2-) in the intracellular. alpha-D-Glucose 1-phosphate 1,6-phosphomutase (EC 5.4.2.10, 5.4.2.2, 5.4.2.5, 5.4.2.6, 5.4.2.8), encoded by Mesil_0294 or MetaCyc_GJ9Q_296_MONOMER or MetaCyc_GJ9Q_1973_MONOMER. KEGG R00959.
- alpha-D-glucose 6-phosphate(2-) <-> beta-D-glucose 6-phosphate(2-) in the intracellular. alpha-D-Glucose 6-phosphate ketol-isomerase (EC 5.1.3.15, 5.3.1.9), encoded by Mesil_0617. KEGG R02739.
- beta-D-fructofuranose 6-phosphate(2-) <-> beta-D-glucose 6-phosphate(2-) in the intracellular. D-glucose-6-phosphate aldose-ketose-isomerase (EC 5.3.1.9), encoded by Mesil_0617 or MetaCyc_GJ9Q_627_MONOMER. KEGG R00771, R03321.
- H(+) + beta-D-glucose 6-phosphate(2-) + ADP <-> beta-D-glucose + ATP in the intracellular. ATP:beta-D-glucose 6-phosphotransferase (EC 2.7.1.1, 2.7.1.2), encoded by Mesil_2974. KEGG R01600.
- beta-D-glucose + an oligophosphate <-> an oligophosphate + beta-D-glucose 6-phosphate(2-) in the intracellular. Polyphosphate:D-glucose 6-phosphotransferase (EC 2.7.1.63), encoded by Mesil_2974. KEGG R02187.
- an oligophosphate + alpha-D-glucose <-> an oligophosphate + alpha-D-glucose 6-phosphate(2-) in the intracellular. Polyphosphate:D-glucose 6-phosphotransferase (EC 2.7.1.63), encoded by Mesil_2974. KEGG R02189.
- H(+) + alpha-D-glucose 6-phosphate(2-) + ADP <-> ATP + alpha-D-glucose in the intracellular. ATP:alpha-D-glucose 6-phosphotransferase (EC 2.7.1.1, 2.7.1.2), encoded by Mesil_2974. KEGG R01786.
- H2O + alpha-D-glucose 6-phosphate(2-) <-> phosphate + alpha-D-glucose in the intracellular. alpha-D-Glucose 6-phosphate phosphohydrolase (EC 3.1.3.9), encoded by Mesil_2974. KEGG R01788.
- H(+) + AMP + alpha-D-glucose 6-phosphate(2-) <-> ADP + alpha-D-glucose in the intracellular. ADP:D-glucose 6-phosphotransferase (EC 2.7.1.147), encoded by Mesil_2974. KEGG R09085.
- beta-D-glucose <-> alpha-D-glucose in the intracellular. D-glucose 1-epimerase (EC 5.1.3.3), encoded by MetaCyc_GJ9Q_710_MONOMER. KEGG R01602.
- H(+) + AMP + beta-D-glucose 6-phosphate(2-) <-> beta-D-glucose + ADP in the intracellular. ADP:D-glucose 6-phosphotransferase (EC 2.7.1.147), encoded by Mesil_2974. KEGG R09086.
- H2O + salicin-6-phosphate <-> salicyl alcohol + beta-D-glucose 6-phosphate(2-) in the intracellular. Salicin 6-phosphate glucohydrolase (EC 3.2.1.86), encoded by MetaCyc_GJ9Q_1325_MONOMER. KEGG R05134.
- H2O + arbutin 6-phosphate <-> hydroquinone + beta-D-glucose 6-phosphate(2-) in the intracellular. Arbutin 6-phosphate glucohydrolase (EC 3.2.1.86), encoded by MetaCyc_GJ9Q_1325_MONOMER. KEGG R05133.
- H(+) + AMP + D-fructofuranose 1,6-bisphosphate(4-) <-> ADP + beta-D-fructofuranose 6-phosphate(2-) in the intracellular. ADP:D-fructose-6-phosphate 1-phosphotransferase (EC 2.7.1.146), encoded by Mesil_0169 or Mesil_2164 or Mesil_3101 or Mesil_3256. KEGG R05805, R09084.
- 3-phosphonato-D-glyceroyl phosphate(4-) + ADP <-> 3-phospho-D-glycerate + ATP in the intracellular. ATP:3-phospho-D-glycerate 1-phosphotransferase (EC 2.7.2.3), encoded by Mesil_2059 or MetaCyc_GJ9Q_2097_MONOMER. KEGG R01512.

Subsystem: Glycolysis / Gluconeogenesis